A KEGG organism pathway
Organism: Klebsiella pneumoniae subsp. pneumoniae KPR0928 (Prokaryotes > Bacteria > Enterobacteria > Klebsiella)
Derived from the reference map by orthology, which does not show that the pathway is active here.

Reactions:
L-Glutamate => L-Glutamyl 5-phosphate. ATP + L-Glutamate <=> ADP + L-Glutamyl 5-phosphate (R00239, EC 2.7.2.11). Catalysed by glutamate 5-kinase: KPR0928_05015.
L-Glutamyl 5-phosphate => L-Glutamate 5-semialdehyde. L-Glutamate 5-semialdehyde + Orthophosphate + NADP+ <=> L-Glutamyl 5-phosphate + NADPH + H+ (R03313, EC 1.2.1.41). Catalysed by glutamate-5-semialdehyde dehydrogenase: KPR0928_05010.

Name of this pathway: Carbapenem biosynthesis - Klebsiella pneumoniae subsp. pneumoniae KPR0928
KEGG pathway kpq00332
Class: Metabolism > Biosynthesis of other secondary metabolites
